Pathway: Glycine, serine and threonine metabolism - Burkholderia thailandensis USAMRU Malaysia #20
KEGG pathway bthm00260
Organism: Burkholderia thailandensis USAMRU Malaysia #20 (Prokaryotes > Bacteria > Betaproteobacteria > Burkholderia)
Projected from a reference pathway through KEGG orthologs, so not all of it need apply to this organism.
Only part of this genome's gene assignments is listed here.
Class: Metabolism > Amino acid metabolism

Betaine degradation, bacteria, betaine => pyruvate (module M00975, complete in this genome):
1. Betaine => N,N-Dimethylglycine. Betaine + NADH + H+ + Oxygen <=> N,N-Dimethylglycine + NAD+ + Formaldehyde + H2O (R13016, EC 1.14.13.251). Catalysed by glycine betaine monooxygenase A: BTRA_3823; glycine betaine monooxygenase B: BTRA_3824.
2. N,N-Dimethylglycine => Sarcosine. N,N-Dimethylglycine + 2 Oxidized ferredoxin + H2O <=> Sarcosine + Formaldehyde + 2 Reduced ferredoxin + 2 H+ (R13028, EC 1.5.7.3). Catalysed by N,N-dimethylglycine/sarcosine dehydrogenase: BTRA_3819; N,N-dimethylglycine/sarcosine dehydrogenase ferredoxin subunit: BTRA_3820; N,N-dimethylglycine/sarcosine catabolism electron transfer flavoprotein subunit alpha: BTRA_3821; N,N-dimethylglycine/sarcosine catabolism electron transfer flavoprotein subunit beta: BTRA_3822.
3. Sarcosine => Glycine. Sarcosine + H2O + Oxygen <=> Glycine + Formaldehyde + Hydrogen peroxide (R00610, EC 1.5.3.1). Catalysed by sarcosine oxidase, subunit alpha: BTRA_3787; sarcosine oxidase, subunit beta: BTRA_3785; sarcosine oxidase, subunit delta: soxD (BTRA_3786); sarcosine oxidase, subunit gamma: BTRA_3788. Alternatively: Sarcosine + Tetrahydrofolate + Oxygen <=> Glycine + 5,10-Methylenetetrahydrofolate + Hydrogen peroxide (R12967, EC 1.5.3.24). Catalysed by sarcosine oxidase, subunit alpha: BTRA_3787; sarcosine oxidase, subunit beta: BTRA_3785; sarcosine oxidase, subunit delta: soxD; sarcosine oxidase, subunit gamma: BTRA_3788. Alternatively: Sarcosine + 2 Oxidized ferredoxin + H2O <=> Glycine + Formaldehyde + 2 Reduced ferredoxin + 2 H+ (R13029, EC 1.5.7.3). Catalysed by N,N-dimethylglycine/sarcosine dehydrogenase: BTRA_3819; N,N-dimethylglycine/sarcosine dehydrogenase ferredoxin subunit: BTRA_3820; N,N-dimethylglycine/sarcosine catabolism electron transfer flavoprotein subunit alpha: BTRA_3821; N,N-dimethylglycine/sarcosine catabolism electron transfer flavoprotein subunit beta: BTRA_3822.
4. Glycine <=> L-Serine. 5,10-Methylenetetrahydrofolate + Glycine + H2O <=> Tetrahydrofolate + L-Serine (R00945, EC 2.1.2.1). Catalysed by glycine hydroxymethyltransferase: BTRA_1278, glyA2 (BTRA_3816).
5. L-Serine => Pyruvate. L-Serine <=> Pyruvate + Ammonia (R00220, EC 4.3.1.17, 4.3.1.19). Catalysed by L-serine dehydratase: BTRA_3784, BTRA_630; threonine dehydratase: psdht (BTRA_2048), ilvA (BTRA_28), ilvA (BTRA_4488).

Threonine biosynthesis, aspartate => homoserine => threonine (module M00018, complete in this genome):
1. L-Aspartate => 4-Phospho-L-aspartate. ATP + L-Aspartate <=> ADP + 4-Phospho-L-aspartate (R00480, EC 2.7.2.4). Catalysed by aspartate kinase: BTRA_1909.
2. 4-Phospho-L-aspartate => L-Aspartate 4-semialdehyde. L-Aspartate 4-semialdehyde + Orthophosphate + NADP+ <=> 4-Phospho-L-aspartate + NADPH + H+ (R02291, EC 1.2.1.11). Catalysed by aspartate-semialdehyde dehydrogenase: asd (BTRA_5729).
3. L-Aspartate 4-semialdehyde <=> L-Homoserine. L-Homoserine + NAD+ <=> L-Aspartate 4-semialdehyde + NADH + H+ (R01773, EC 1.1.1.3). Catalysed by homoserine dehydrogenase: BTRA_2157. Alternatively: L-Homoserine + NADP+ <=> L-Aspartate 4-semialdehyde + NADPH + H+ (R01775, EC 1.1.1.3). Catalysed by homoserine dehydrogenase: BTRA_2157.
4. L-Homoserine => O-Phospho-L-homoserine. ATP + L-Homoserine <=> ADP + O-Phospho-L-homoserine (R01771, EC 2.7.1.39). Catalysed by homoserine kinase type II: thrB (BTRA_5657).
5. O-Phospho-L-homoserine => L-Threonine. O-Phospho-L-homoserine + H2O <=> L-Threonine + Orthophosphate (R01466, EC 4.2.3.1). Catalysed by threonine synthase: thrC (BTRA_2158).

Serine biosynthesis, glycerate-3P => serine (module M00020, complete in this genome):
1. 3-Phospho-D-glycerate <=> 3-Phosphonooxypyruvate. 3-Phospho-D-glycerate + NAD+ <=> 3-Phosphonooxypyruvate + NADH + H+ (R01513, EC 1.1.1.95). Catalysed by D-3-phosphoglycerate dehydrogenase / 2-oxoglutarate reductase: BTRA_2895, BTRA_3774, BTRA_647.
2. 3-Phosphonooxypyruvate <=> O-Phospho-L-serine. O-Phospho-L-serine + 2-Oxoglutarate <=> 3-Phosphonooxypyruvate + L-Glutamate (R04173, EC 2.6.1.52). Catalysed by phosphoserine aminotransferase: serC (BTRA_1552), serC (BTRA_1930).
3. O-Phospho-L-serine => L-Serine. O-Phospho-L-serine + H2O <=> L-Serine + Orthophosphate (R00582, EC 3.1.3.3). Catalysed by phosphoserine phosphatase: serB (BTRA_2222), BTRA_5202.

Betaine biosynthesis, choline => betaine (module M00555, complete in this genome):
1. Choline => Betaine aldehyde. Choline + Acceptor <=> Betaine aldehyde + Reduced acceptor (R01025, EC 1.1.99.1). Catalysed by choline dehydrogenase: betA (BTRA_3801).
2. Betaine aldehyde => Betaine. Betaine aldehyde + NAD+ + H2O <=> Betaine + NADH + 2 H+ (R02565, EC 1.2.1.8). Catalysed by betaine-aldehyde dehydrogenase: betB (BTRA_3802), BTRA_4839. Alternatively: Betaine aldehyde + NADP+ + H2O <=> Betaine + NADPH + 2 H+ (R02566, EC 1.2.1.8). Catalysed by betaine-aldehyde dehydrogenase: betB, BTRA_4839.

Glycine cleavage system (module M00621, complete in this genome):
1. Glycine + Lipoylprotein <=> [Protein]-S8-aminomethyldihydrolipoyllysine + CO2 (R03425, EC 1.4.4.2). Catalysed by glycine cleavage system P protein (glycine dehydrogenase): gcvP (BTRA_628).
2. [Protein]-S8-aminomethyldihydrolipoyllysine + Tetrahydrofolate <=> Dihydrolipoylprotein + 5,10-Methylenetetrahydrofolate + Ammonia (R04125, EC 2.1.2.10). Catalysed by glycine cleavage system T protein (aminomethyltransferase): gcvT (BTRA_626).
3. Dihydrolipoylprotein => Lipoylprotein. Dihydrolipoylprotein + NAD+ <=> Lipoylprotein + NADH + H+ (R03815, EC 1.8.1.4). Catalysed by dihydrolipoyl dehydrogenase: lpdA (BTRA_1791), lpdA (BTRA_2509), lpdA (BTRA_4977).
4. From the substrate of step 2: Glycine + Tetrahydrofolate => Ammonia + 5,10-Methylenetetrahydrofolate. Glycine + Tetrahydrofolate + NAD+ <=> 5,10-Methylenetetrahydrofolate + Ammonia + CO2 + NADH + H+ (R01221, EC 1.4.1.27). Catalysed by glycine cleavage system P protein (glycine dehydrogenase): gcvP; dihydrolipoyl dehydrogenase: lpdA; glycine cleavage system T protein (aminomethyltransferase): gcvT; glycine cleavage system H protein: gcvH (BTRA_627).

Further reactions:
- L-Threonine <=> Glycine. L-Threonine <=> Glycine + Acetaldehyde (R00751, EC 4.1.2.48). Catalysed by threonine aldolase: ltaE (BTRA_4820).
- Glycine <=> L-2-Amino-3-oxobutanoic acid. Acetyl-CoA + Glycine <=> CoA + L-2-Amino-3-oxobutanoic acid (R00371, EC 2.3.1.29). Catalysed by glycine C-acetyltransferase: kbl (BTRA_5055).
- Glycine <=> L-Allothreonine. L-Allothreonine <=> Glycine + Acetaldehyde (R06171, EC 4.1.2.48). Catalysed by threonine aldolase: ltaE.
- L-Allothreonine => L-2-Amino-3-oxobutanoic acid. L-Allothreonine + NADP+ <=> L-2-Amino-3-oxobutanoic acid + NADPH + H+ (R10851, EC 1.1.1.381). Catalysed by 3-hydroxy acid dehydrogenase / malonic semialdehyde reductase: ydfG (BTRA_1277).
- L-Threonine => 2-Oxobutanoate. L-Threonine <=> 2-Oxobutanoate + Ammonia (R00996, EC 4.3.1.19). Catalysed by threonine dehydratase: psdht, ilvA.
- L-Threonine => L-2-Amino-3-oxobutanoic acid. L-Threonine + NAD+ <=> L-2-Amino-3-oxobutanoic acid + NADH + H+ (R01465, EC 1.1.1.103). Catalysed by threonine 3-dehydrogenase: tdh (BTRA_5056).
- L-Serine <=> D-Serine (R00589, EC 5.1.1.10). Catalysed by amino-acid racemase: BTRA_4477.
- D-Serine <=> Pyruvate. D-Serine <=> Pyruvate + Ammonia (R00221, EC 4.3.1.18). Catalysed by D-serine dehydratase: dsdA (BTRA_5303).
- L-Serine => Phosphatidylserine. CDP-diacylglycerol + L-Serine <=> CMP + Phosphatidylserine (R01800, EC 2.7.8.8). Catalysed by CDP-diacylglycerol---serine O-phosphatidyltransferase: pssA (BTRA_2954).
- L-Serine => L-Tryptophan. L-Serine + Indoleglycerol phosphate <=> L-Tryptophan + D-Glyceraldehyde 3-phosphate + H2O (R02722, EC 4.2.1.20). Catalysed by tryptophan synthase alpha chain: trpA (BTRA_3469); tryptophan synthase beta chain: trpB (BTRA_5733).
- D-Glycerate <=> Hydroxypyruvate. D-Glycerate + NAD+ <=> Hydroxypyruvate + NADH + H+ (R01388, EC 1.1.1.81). Catalysed by glyoxylate/hydroxypyruvate/2-ketogluconate reductase: BTRA_1617, ghrB (BTRA_2256); glyoxylate/hydroxypyruvate reductase: ghrA (BTRA_265).
- D-Glycerate <=> Hydroxypyruvate. D-Glycerate + NADP+ <=> Hydroxypyruvate + NADPH + H+ (R01392, EC 1.1.1.79, 1.1.1.81). Catalysed by glyoxylate/hydroxypyruvate/2-ketogluconate reductase: BTRA_1617, ghrB; glyoxylate/hydroxypyruvate reductase: ghrA.
- D-Glycerate => 2-Phospho-D-glycerate. D-Glycerate + ATP <=> 2-Phospho-D-glycerate + ADP (R08572, EC 2.7.1.165). Catalysed by glycerate 2-kinase: BTRA_2079, BTRA_5257.
- 2-Phospho-D-glycerate <=> 3-Phospho-D-glycerate (R01518, EC 5.4.2.11). Catalysed by 2,3-bisphosphoglycerate-dependent phosphoglycerate mutase: gpmA (BTRA_164); 2,3-bisphosphoglycerate-dependent phosphoglycerate mutase: BTRA_1144.

Modules complete in this genome:
- Serine biosynthesis, glycerate-3P => serine (M00020)
- Threonine biosynthesis, aspartate => homoserine => threonine (M00018)
- Betaine biosynthesis, choline => betaine (M00555)
- Glycine cleavage system (M00621)
- Betaine degradation, bacteria, betaine => pyruvate (M00975)
